One subsystem of NT5052 (franciscozorrilla/melanie_screen_GEMs), a genome-scale metabolic model of an organism or community that the file does not name: 7 reactions and 11 genes.
The model file names no subsystems; reactions are grouped by the subsystem or pathway that their identifiers have in BiGG, VMH, KEGG or MetaCyc, so a group may be only a fragment of its pathway.

1. Glutaminase, EC 6.3.5.5
   L-Glutamine + H2O => L-Glutamate + Ammonium  (periplasm)
   Genes: NZ_JADNLF010000011_1_12 or NZ_JADNLF010000012_1_85

2. Glutamine synthetase, EC 6.3.1.2
   ATP + L-Glutamate + Ammonium => ADP + L-Glutamine + H+ + Phosphate  (cytosol)
   Genes: NZ_JADNLF010000006_1_18 or NZ_JADNLF010000008_1_133

3. Glutaminase, EC 6.3.5.5
   L-Glutamine + H2O => L-Glutamate + Ammonium  (cytosol)
   Genes: NZ_JADNLF010000007_1_43 or NZ_JADNLF010000011_1_87 or NZ_JADNLF010000012_1_85

4. Glutamate Decarboxylase, EC 4.1.1.15
   L-Glutamate + H+ => 4-Aminobutanoate + CO2  (cytosol)
   Genes: NZ_JADNLF010000011_1_86

5. Glutamate dehydrogenase  NAD, EC 1.4.1.4
   L-Glutamate + H2O + Nicotinamide adenine dinucleotide => 2-Oxoglutarate + H+ + Nicotinamide adenine dinucleotide - reduced + Ammonium  (cytosol)
   Genes: NZ_JADNLF010000010_1_108

6. Glutamate dehydrogenase (NADP), EC 1.4.1.4
   L-Glutamate + H2O + Nicotinamide adenine dinucleotide phosphate <=> 2-Oxoglutarate + H+ + Nicotinamide adenine dinucleotide phosphate - reduced + Ammonium  (cytosol)
   Genes: NZ_JADNLF010000010_1_108 or NZ_JADNLF010000010_1_90

7. Glutamate synthase (NADPH), EC 1.4.1.13
   2-Oxoglutarate + L-Glutamine + H+ + Nicotinamide adenine dinucleotide phosphate - reduced => 2 L-Glutamate + Nicotinamide adenine dinucleotide phosphate  (cytosol)
   Genes: NZ_JADNLF010000009_1_154 or (NZ_JADNLF010000009_1_153 and NZ_JADNLF010000009_1_154)

Genes: NZ_JADNLF010000006_1_18, NZ_JADNLF010000008_1_133, NZ_JADNLF010000011_1_86, NZ_JADNLF010000010_1_108, NZ_JADNLF010000010_1_90, NZ_JADNLF010000007_1_43, NZ_JADNLF010000011_1_87, NZ_JADNLF010000012_1_85, NZ_JADNLF010000011_1_12, NZ_JADNLF010000009_1_154, NZ_JADNLF010000009_1_153

Subsystem: Glutamate metabolism